Path2Models BMID000000140651: Glycolysis / Gluconeogenesis
Organism: Mycoplasma crocodyli (strain ATCC 51981 / MP145)
39 reactions and 30 genes.
The model assigns no subsystems; reactions are grouped by the KEGG pathway of their KEGG reaction, so a group may be only a fragment of its pathway. Arrows are two-way because the pipeline did not curate directions.

- D-fructofuranose 1,6-bisphosphate(4-) <-> D-glyceraldehyde 3-phosphate + glycerone phosphate in the intracellular. D-fructose-1,6-bisphosphate D-glyceraldehyde-3-phosphate-lyase (glycerone-phosphate-forming) (EC 4.1.2.13), encoded by MCRO_0603 or MetaCyc_GI47_592_MONOMER.
- H(+) + NADH(2-) + 3-phosphonato-D-glyceroyl phosphate(4-) <-> D-glyceraldehyde 3-phosphate + NAD(+) + phosphate in the intracellular. D-glyceraldehyde-3-phosphate:NAD+ oxidoreductase (phosphorylating) (EC 1.2.1.12, 1.2.1.13, 1.2.1.59), encoded by MCRO_0560 or MetaCyc_GI47_549_MONOMER.
- H(+) + 3-phosphonato-D-glyceroyl phosphate(4-) + NADPH <-> NADP(+) + D-glyceraldehyde 3-phosphate + phosphate in the intracellular. D-glyceraldehyde-3-phosphate:NADP+ oxidoreductase (phosphorylating) (EC 1.2.1.13, 1.2.1.59), encoded by MCRO_0560.
- glycerone phosphate <-> D-glyceraldehyde 3-phosphate in the intracellular. D-glyceraldehyde-3-phosphate aldose-ketose-isomerase (EC 5.3.1.1), no gene assigned.
- H2O + NADP(+) + acetaldehyde <-> 2 H(+) + acetate + NADPH in the intracellular. Acetaldehyde:NADP+ oxidoreductase (EC 1.2.1.3, 1.2.1.4, 1.2.1.5), encoded by MCRO_0539.
- H2O + acetaldehyde + NAD(+) <-> 2 H(+) + NADH(2-) + acetate in the intracellular. Acetaldehyde:NAD+ oxidoreductase (EC 1.17.1.4, 1.2.1.18, 1.2.1.19, 1.2.1.21, 1.2.1.22, 1.2.1.24, 1.2.1.28, 1.2.1.3, 1.2.1.31, 1.2.1.32, 1.2.1.36, 1.2.1.39, 1.2.1.41, 1.2.1.46, 1.2.1.47, 1.2.1.48, 1.2.1.5, 1.2.1.69, 1.2.1.8, 1.5.1.12), encoded by MCRO_0539 or MetaCyc_GI47_528_MONOMER.
- diphosphate(3-) + AMP + acetyl-CoA(4-) <-> CoA + acetate + ATP in the intracellular. Acetate:CoA ligase (AMP-forming) (EC 6.2.1.1), no gene assigned.
- H(+) + NADH(2-) + acetaldehyde <-> ethanol + NAD(+) in the intracellular. ethanol:NAD+ oxidoreductase (EC 1.1.1.1, 1.1.1.6, 1.1.1.71, 1.1.1.78), encoded by MCRO_0587 or MetaCyc_GI47_576_MONOMER.
- H(+) + NADPH + acetaldehyde <-> ethanol + NADP(+) in the intracellular. Ethanol:NADP+ oxidoreductase (EC 1.1.1.1, 1.1.1.184, 1.1.1.191, 1.1.1.2, 1.1.1.21, 1.1.1.215, 1.1.1.263, 1.1.1.265, 1.1.1.283, 1.1.1.71, 1.1.1.72, 1.1.1.79, 1.1.1.91), encoded by MCRO_0587.
- 2 H(+) + 2 ferrocytochrome c + acetaldehyde <-> 2 ferricytochrome c + ethanol in the intracellular. ethanol:cytochrome c oxidoreductase (EC 1.1.2.8), encoded by MCRO_0587.
- 2 H(+) + 2 a reduced cytochrome cL + acetaldehyde <-> ethanol + 2 Cytochrome cL in the intracellular. ethanol:cytochrome c oxidoreductase (EC 1.1.2.7), encoded by MCRO_0587.
- H(+) + NADH(2-) + Enzyme N6-(lipoyl)lysine <-> dihydrolipoylprotein + NAD(+) in the intracellular. enzyme N6-(dihydrolipoyl)lysine:NAD+ oxidoreductase (EC 1.8.1.4), encoded by MCRO_0413 or MCRO_0410 or MCRO_0411 or MCRO_0412.
- dihydrolipoylprotein + acetyl-CoA(4-) <-> CoA + [Dihydrolipoyllysine-residue acetyltransferase] S-acetyldihydrolipoyllysine in the intracellular. acetyl-CoA:enzyme N6-(dihydrolipoyl)lysine S-acetyltransferase (EC 2.3.1.12), encoded by MCRO_0412 or MCRO_0410 or MCRO_0411 or MCRO_0413.
- H(+) + [Dihydrolipoyllysine-residue acetyltransferase] S-acetyldihydrolipoyllysine + Thiamine diphosphate <-> 2-Hydroxyethyl-ThPP + Enzyme N6-(lipoyl)lysine in the intracellular. R03270 (EC 1.2.4.1), encoded by MCRO_0410 or MCRO_0411 or MCRO_0412 or MCRO_0413.
- H(+) + H(+) + pyruvate + Thiamine diphosphate <-> CO(2) + 2-Hydroxyethyl-ThPP in the intracellular. pyruvate:thiamin diphosphate acetaldehydetransferase (decarboxylating) (EC 1.2.4.1, 2.2.1.6, 4.1.1.1), encoded by MCRO_0410 or MCRO_0411 or MCRO_0412 or MCRO_0413 or MetaCyc_GI47_402_MONOMER or MetaCyc_GI47_403_MONOMER.
- H(+) + CO(2) + reduced ferredoxin + acetyl-CoA(4-) <-> CoA + oxidized ferredoxin + pyruvate in the intracellular. pyruvate:ferredoxin 2-oxidoreductase (CoA-acetylating) (EC 1.2.7.-, 1.2.7.1), encoded by MCRO_0410 or MCRO_0411 or MCRO_0412 or MCRO_0413.
- pyruvate + ATP <-> H(+) + ADP + phosphoenolpyruvate in the intracellular. ATP:pyruvate 2-O-phosphotransferase (EC 2.7.1.40), encoded by MCRO_0524 or MetaCyc_GI47_514_MONOMER.
- H2O + phosphoenolpyruvate <-> 2-phospho-D-glycerate in the intracellular. 2-phospho-D-glycerate hydro-lyase (phosphoenolpyruvate-forming) (EC 4.2.1.11), encoded by MCRO_0018 or MetaCyc_GI47_18_MONOMER.
- 3-phospho-D-glycerate <-> 2-phospho-D-glycerate in the intracellular. 2-Phospho-D-glycerate 2,3-phosphomutase (EC 5.4.2.1, 5.4.2.4), encoded by MCRO_0032 or MetaCyc_GI47_32_MONOMER.
- H(+) + NADH(2-) + pyruvate <-> (S)-lactate + NAD(+) in the intracellular. (S)-Lactate:NAD+ oxidoreductase (EC 1.1.1.27), no gene assigned.
- H(+) + D-fructofuranose 1,6-bisphosphate(4-) + ADP <-> ATP + beta-D-fructofuranose 6-phosphate(2-) in the intracellular. ATP:D-fructose-6-phosphate 1-phosphotransferase (EC 2.7.1.11), encoded by MCRO_0483 or MetaCyc_GI47_474_MONOMER.
- beta-D-fructofuranose 6-phosphate(2-) <-> alpha-D-glucose 6-phosphate(2-) in the intracellular. alpha-D-Glucose 6-phosphate ketol-isomerase (EC 5.3.1.9), encoded by MCRO_0270 or MetaCyc_GI47_268_MONOMER.
- 2 H(+) + alpha-D-glucose 6-phosphate(2-) + Protein histidine <-> D-glucopyranose + Protein N(pi)-phospho-L-histidine in the intracellular. Protein-N(pai)-phosphohistidine:sugar N(pai)-phosphotransferase (EC 2.7.1.69), encoded by MCRO_0577.
- 2 H(+) + arbutin 6-phosphate + Protein histidine <-> hydroquinone O-beta-D-glucopyranoside + Protein N(pi)-phospho-L-histidine in the intracellular. Protein-N(pai)-phosphohistidine:sugar N(pai)-phosphotransferase (EC 2.7.1.69), encoded by MCRO_0577.
- 2 H(+) + salicin-6-phosphate + Protein histidine <-> salicin + Protein N(pi)-phospho-L-histidine in the intracellular. Protein-N(pai)-phosphohistidine:sugar N(pai)-phosphotransferase (EC 2.7.1.69), encoded by MCRO_0577.
- alpha-D-glucose 6-phosphate(2-) <-> beta-D-glucose 6-phosphate(2-) in the intracellular. alpha-D-Glucose 6-phosphate ketol-isomerase (EC 5.1.3.15, 5.3.1.9), encoded by MCRO_0270.
- beta-D-fructofuranose 6-phosphate(2-) <-> beta-D-glucose 6-phosphate(2-) in the intracellular. D-glucose-6-phosphate aldose-ketose-isomerase (EC 5.3.1.9), encoded by MCRO_0270 or MetaCyc_GI47_268_MONOMER.
- H(+) + beta-D-glucose 6-phosphate(2-) + ADP <-> beta-D-glucose + ATP in the intracellular. ATP:beta-D-glucose 6-phosphotransferase (EC 2.7.1.1, 2.7.1.2), encoded by MCRO_0184 or MetaCyc_GI47_182_MONOMER.
- beta-D-glucose + an oligophosphate <-> an oligophosphate + beta-D-glucose 6-phosphate(2-) in the intracellular. Polyphosphate:D-glucose 6-phosphotransferase (EC 2.7.1.63), encoded by MCRO_0184.
- an oligophosphate + alpha-D-glucose <-> an oligophosphate + alpha-D-glucose 6-phosphate(2-) in the intracellular. Polyphosphate:D-glucose 6-phosphotransferase (EC 2.7.1.63), encoded by MCRO_0184.
- H(+) + alpha-D-glucose 6-phosphate(2-) + ADP <-> ATP + alpha-D-glucose in the intracellular. ATP:alpha-D-glucose 6-phosphotransferase (EC 2.7.1.1, 2.7.1.2), encoded by MCRO_0184.
- H2O + alpha-D-glucose 6-phosphate(2-) <-> phosphate + alpha-D-glucose in the intracellular. alpha-D-Glucose 6-phosphate phosphohydrolase (EC 3.1.3.9), encoded by MCRO_0184.
- H(+) + AMP + alpha-D-glucose 6-phosphate(2-) <-> ADP + alpha-D-glucose in the intracellular. ADP:D-glucose 6-phosphotransferase (EC 2.7.1.147), encoded by MCRO_0184.
- beta-D-glucose <-> alpha-D-glucose in the intracellular. D-glucose 1-epimerase (EC 5.1.3.3), no gene assigned.
- alpha-D-glucose 6-phosphate(2-) <-> alpha-D-glucose 1-phosphate(2-) in the intracellular. alpha-D-Glucose 1-phosphate 1,6-phosphomutase (EC 5.4.2.10, 5.4.2.2, 5.4.2.5, 5.4.2.6, 5.4.2.8), encoded by MetaCyc_GI47_352_MONOMER.
- H(+) + AMP + beta-D-glucose 6-phosphate(2-) <-> beta-D-glucose + ADP in the intracellular. ADP:D-glucose 6-phosphotransferase (EC 2.7.1.147), encoded by MCRO_0184.
- H2O + D-fructofuranose 1,6-bisphosphate(4-) <-> beta-D-fructofuranose 6-phosphate(2-) + phosphate in the intracellular. D-Fructose-1,6-bisphosphate 1-phosphohydrolase (EC 3.1.3.11), encoded by MCRO_0483.
- H(+) + AMP + D-fructofuranose 1,6-bisphosphate(4-) <-> ADP + beta-D-fructofuranose 6-phosphate(2-) in the intracellular. ADP:D-fructose-6-phosphate 1-phosphotransferase (EC 2.7.1.146), encoded by MCRO_0483.
- 3-phosphonato-D-glyceroyl phosphate(4-) + ADP <-> 3-phospho-D-glycerate + ATP in the intracellular. ATP:3-phospho-D-glycerate 1-phosphotransferase (EC 2.7.2.3), encoded by MCRO_0456 or MetaCyc_GI47_447_MONOMER.